A KEGG organism pathway
Organism: Marinobacter sp. CP1 (Prokaryotes > Bacteria > other Gammaproteobacteria > Marinobacter)
Projected from a reference pathway through KEGG orthologs, so not all of it need apply to this organism.
Only part of this genome's gene assignments is listed here.

Reactions
* UDP-glucose <=> UDP-glucuronate. UDP-glucose + H2O + 2 NAD+ <=> UDP-glucuronate + 2 NADH + 2 H+ (R00286, EC 1.1.1.22). Catalysed by UDPglucose 6-dehydrogenase: ACP86_00385.
* D-Glucose 1-phosphate => UDP-glucose. UTP + D-Glucose 1-phosphate <=> Diphosphate + UDP-glucose (R00289, EC 2.7.7.9). Catalysed by UTP--glucose-1-phosphate uridylyltransferase: ACP86_00180.
* D-Ribulose 5-phosphate <=> D-Xylulose 5-phosphate (R01529, EC 5.1.3.1). Catalysed by ribulose-phosphate 3-epimerase: ACP86_06950.

The pathway described above: Pentose and glucuronate interconversions - Marinobacter sp. CP1
KEGG pathway mari00040
Class: Metabolism > Carbohydrate metabolism
